BY (cumbof/muODE): 1,5-anhydrofructose degradation
Organism: an organism or community that the file does not name
7 reactions and 3 genes.

1. D-glucose-6-phosphate aldose-ketose-isomerase, EC 5.3.1.9
   D-glucose-6-phosphate ⇌ D-fructose-6-phosphate  (cytosol)
   Genes: CM170637_1_1253 or CM170637_1_5020

2. D-mannose-6-phosphate aldose-ketose-isomerase, EC 5.3.1.8
   D-mannose-6-phosphate ⇌ D-fructose-6-phosphate  (cytosol)

3. beta-D-Glucose 6-phosphate ketol-isomerase, EC 5.3.1.9
   beta-D-Glucose 6-phosphate ⇌ D-fructose-6-phosphate  (cytosol)
   Genes: CM170637_1_1253 or CM170637_1_5020

4. ATP:D-mannose 6-phosphotransferase, EC 2.7.1.1, 2.7.1.2
   ATP + D-Mannose → H+ + ADP + D-mannose-6-phosphate  (cytosol)
   Genes: CM170637_1_405

5. D-mannose-6-phosphate aldose-ketose-isomerase, EC 5.3.1.8
   D-mannose-6-phosphate ⇌ 6-O-phosphonato-beta-D-fructofuranose  (cytosol)

6. alpha-D-Glucose 6-phosphate ketol-isomerase, EC 5.3.1.9
   6-O-phosphonato-alpha-D-glucopyranose ⇌ 6-O-phosphonato-beta-D-fructofuranose  (cytosol)
   Genes: CM170637_1_1253 or CM170637_1_5020

7. alpha-D-Glucose 6-phosphate ketol-isomerase, EC 5.3.1.9
   D-glucose-6-phosphate ⇌ beta-D-Glucose 6-phosphate  (cytosol)
   Genes: CM170637_1_1253 or CM170637_1_5020